# Phenylalanine metabolism - Aeromonas hydrophila ML09-119
KEGG pathway ahy00360
Organism: Aeromonas hydrophila ML09-119 (Prokaryotes > Bacteria > other Gammaproteobacteria > Aeromonas)
The steps and any description are KEGG's general ones. This genome's genes are matched to them by orthology.
Class: Metabolism > Amino acid metabolism

[Reactions]
  Phenylpyruvate <=> L-Phenylalanine. L-Phenylalanine + 2-Oxoglutarate <=> Phenylpyruvate + L-Glutamate (R00694, EC 2.6.1.1, 2.6.1.57, 2.6.1.9). Catalysed by aspartate aminotransferase: AHML_15015; histidinol-phosphate aminotransferase: AHML_12055; aromatic-amino-acid transaminase: AHML_03205.
  D-Phenylalanine => Phenylpyruvate. D-Phenylalanine + H2O + Quinone <=> Phenylpyruvate + Ammonia + Hydroquinone (R01374, EC 1.4.5.1). Catalysed by D-amino-acid dehydrogenase: AHML_10585.
  Phenylpyruvate => 2-Hydroxyphenylacetate. Phenylpyruvate + Oxygen <=> 2-Hydroxyphenylacetate + CO2 (R01372, EC 1.13.11.27). Catalysed by 4-hydroxyphenylpyruvate dioxygenase: AHML_14120.
  2-Phenylacetamide => Phenylacetic acid. 2-Phenylacetamide + H2O <=> Phenylacetic acid + Ammonia (R02540, EC 3.5.1.4). Catalysed by amidase: AHML_03790.
  L-Phenylalanine => N-Acetyl-L-phenylalanine. Acetyl-CoA + L-Phenylalanine <=> CoA + N-Acetyl-L-phenylalanine (R00693, EC 2.3.1.53). Catalysed by L-phenylalanine/L-methionine N-acetyltransferase: AHML_21110.
  L-Phenylalanine => 2-Phenylacetamide. L-Phenylalanine + Oxygen <=> 2-Phenylacetamide + CO2 (R00698, EC 1.11.1.21). Catalysed by catalase-peroxidase: AHML_07140.
  L-Phenylalanine => L-Tyrosine. Tetrahydrobiopterin + L-Phenylalanine + Oxygen <=> Dihydrobiopterin + L-Tyrosine + H2O (R01795, EC 1.14.16.1). Catalysed by phenylalanine-4-hydroxylase: phhA (AHML_10190).
